bin20_SPAdes_re-assembly_contigs.fa_assembly.RAST.mdl (vicru93/Community-scale-metabolic-modelling-in-AD): genome-scale metabolic model of an organism or community that the file does not name
File bin20_SPAdes_re-assembly_contigs.fa_assembly.RAST.mdl.xml in the GitHub repository vicru93/Community-scale-metabolic-modelling-in-AD.

The model has 427 reactions, 447 metabolites and 222 genes. Metabolites by compartment: cytosol 402, extracellular space 45.
The model file names no subsystems; reactions are grouped by the subsystem or pathway that their identifiers have in BiGG, VMH, KEGG or MetaCyc, so a group may be only a fragment of its pathway.

Subsystems (reactions, genes):
- Reactions with no subsystem: 46, 140
- Exchange and demand reactions: 46, 0
- Purine metabolism: 31, 11
- Transport: 22, 0
- Pyrimidine metabolism: 20, 16
- Lipopolysaccharide biosynthesis: 13, 2
- Porphyrin and chlorophyll metabolism: 13, 0
- Valine, leucine and isoleucine degradation: 10, 2
- Glycolysis / Gluconeogenesis: 10, 14
- Histidine metabolism: 10, 0
- Terpenoid backbone biosynthesis: 10, 0
- Alanine, aspartate and glutamate metabolism: 9, 6
- Transport, extracellular: 8, 2
- Glycerophospholipid metabolism: 8, 0
- Ubiquinone and other terpenoid-quinone biosynthesis: 7, 0
- Nicotinate and nicotinamide metabolism: 6, 6
- Cysteine and methionine metabolism: 6, 0
- One carbon pool by folate: 5, 3
- Pyruvate metabolism: 5, 2
- Lysine biosynthesis: 5, 2
- Inorganic Ion Transport and Metabolism: 5, 0
- D-Arginine and D-ornithine metabolism: 5, 0
- Cofactor and Prosthetic Group Biosynthesis: 5, 0
- Amino sugar and nucleotide sugar metabolism: 4, 6
- Peptidoglycan biosynthesis: 4, 6
- Arginine and proline metabolism: 4, 0
- superpathway of chorismate metabolism: 4, 0
- Phenylalanine, tyrosine and tryptophan biosynthesis: 4, 0
- Glycine, serine and threonine metabolism: 3, 2
- D-Alanine metabolism: 3, 2
- Sulfur metabolism: 3, 1
- Citrate cycle (TCA cycle): 3, 2
- cyanophycin metabolism: 3, 1
- Nitrogen metabolism: 3, 0
- Transport, Inner Membrane: 3, 0
- Valine, leucine and isoleucine biosynthesis: 3, 0
- Propanoate metabolism: 3, 0
- Purine and Pyrimidine Biosynthesis: 3, 0
- Fatty acid biosynthesis: 3, 0
- Pentose phosphate pathway: 3, 0
- Amino Acid Metabolism: 2, 2
- Murein Recycling: 2, 2
- Riboflavin metabolism: 2, 1
- Murein Biosynthesis: 2, 2
- Transport, Outer Membrane Porin: 2, 0
- Phenylalanine metabolism: 2, 0
- Alternate Carbon Metabolism: 2, 0
- Methane metabolism: 2, 0
- Cofactor Metabolism: 2, 0
- Insect hormone biosynthesis: 2, 0
- Fatty Acid Degradation: 2, 0
- Fatty acid elongation: 2, 0
- Citric Acid Cycle: 2, 0
- D-Glutamine and D-glutamate metabolism: 2, 0
- Pentose and glucuronate interconversions: 1, 2
- Starch and sucrose metabolism: 1, 2
- Carbon fixation in photosynthetic organisms: 1, 2
- Cysteine Metabolism: 1, 2
- Streptomycin biosynthesis: 1, 2
- Nucleotide Metabolism: 1, 2
- thioredoxin pathway: 1, 2
- Transport, Endoplasmic Reticular: 1, 0
- Lysine degradation: 1, 0
- Tryptophan metabolism: 1, 0
- Nucleotide Salvage Pathway: 1, 0
- aminopropanol phosphate biosynthesis II: 1, 0
- Transport, Nuclear: 1, 0
- L-lysine degradation VII: 1, 0
- NAD/NADH phosphorylation and dephosphorylation: 1, 0
- superpathway of (Kdo)2-lipid A biosynthesis: 1, 0
- (aminomethyl)phosphonate degradation: 1, 0
- Styrene degradation: 1, 0
- Threonine and Lysine Metabolism: 1, 0
- Membrane Lipid Metabolism: 1, 0
- iron reduction and absorption: 1, 0
- Glycerolipid metabolism: 1, 0
- ATP-driven transport: 1, 0
- Valine, leucine, and isoleucine metabolism: 1, 0
- L-lysine biosynthesis I: 1, 0
- Teichoic acid biosynthesis: 1, 0
- Synthesis and degradation of ketone bodies: 1, 0
- Cell Envelope Biosynthesis: 1, 0
- Carbon fixation pathways in prokaryotes: 1, 0
- Taurine and hypotaurine metabolism: 1, 0
- L-isoleucine degradation I: 1, 0
- Fatty Acid Metabolism: 1, 0
- UREA CYCLE: 1, 0
- Chloroalkane and chloroalkene degradation: 1, 0
- Pantothenate and CoA biosynthesis: 1, 0
- Thiamine metabolism: 1, 0
- L-valine degradation I: 1, 0
- Vitamin B6 metabolism: 1, 0

Biomass reaction GramNegativeBiomass: 0.0121667 DNA + 0.544167 Protein + 0.191167 mRNA + 0.00160004 CoA + 0.00160004 ACP + 0.00160004 NAD + 0.00160004 NADP + 0.00160004 K+ + 0.00160004 Mg + 0.00160004 fe3 + 0.00160004 Ca2+ + 0.00160004 Cl- + 0.00160004 Co2+ + 0.00160004 Cu2+ + 0.00160004 FAD + 0.00160004 Fe2+ + 0.00160004 Mn2+ + 0.00160004 Sulfate + 0.00160004 Zn2+ + 0.00160004 Pyridoxal phosphate + 0.00160004 Riboflavin + 0.00160004 S-Adenosyl-L-methionine + 0.00160004 10-Formyltetrahydrofolate + 0.00160004 Tetrahydrofolate + 0.00160004 5-Methyltetrahydrofolate + 0.00160004 GSH + 0.00160004 Heme + 0.00160004 Siroheme + 0.00160004 Spermidine + 0.00160004 Putrescine + 0.00160004 TPP + 0.00160004 Ubiquinone-8 + 0.00160004 2-Demethylmenaquinone 8 + 0.00160004 Menaquinone 8 + 0.00160004 Calomide + 0.0248035 Stearoylcardiolipin (B. subtilis) + 0.0248035 Phosphatidylglycerol dioctadecanoyl + 0.0248035 phosphatidylethanolamine dioctadecanoyl + 0.0320793 Lauroyl-KDO2-lipid IV(A) + 0.0320793 Bactoprenyl diphosphate + 0.0320793 Peptidoglycan polymer (n subunits) + 40 ATP + 40 H2O => 0.00160004 apo-ACP + 39.9984 Phosphate + 0.00160004 Dimethylbenzimidazole + 0.00160004 Cobinamide + 0.0320793 Peptidoglycan polymer (n-1 subunits) + 40 ADP + 40 H+ + Biomass